Carbon metabolism - Hydrogenophaga crocea
KEGG pathway hcz01200
Organism: Hydrogenophaga crocea (Prokaryotes > Bacteria > Betaproteobacteria > Hydrogenophaga)
Projected from a reference pathway through KEGG orthologs, so not all of it need apply to this organism.
Class: Pathway map

Carbon metabolism is the most basic aspect of life. This map presents an overall view of central carbon metabolism, where the number of carbons is shown for each compound denoted by a circle, excluding a cofactor (CoA, CoM, THF, or THMPT) that is replaced by an asterisk. The map contains carbon utilization pathways of glycolysis (map00010), pentose phosphate pathway (map00030), and citrate cycle (map00020), and six known carbon fixation pathways (map00710 and map00720) as well as some pathways of methane metabolism (map00680). The six carbon fixation pathways are: (1) reductive pentose phosphate cycle (Calvin cycle) in plants and cyanobacteria that perform oxygenic photosynthesis, (2) reductive citrate cycle in photosynthetic green sulfur bacteria and some chemolithoautotrophs, (3) 3-hydroxypropionate bi-cycle in photosynthetic green nonsulfur bacteria, two variants of 4-hydroxybutyrate pathways in Crenarchaeota called (4) hydroxypropionate-hydroxybutyrate cycle and (5) dicarboxylate-hydroxybutyrate cycle, and (6) reductive acetyl-CoA pathway in methanogenic bacteria.

Citrate cycle (TCA cycle, Krebs cycle) (module M00009, complete in this genome):
1. Acetyl-CoA + Oxaloacetate <=> Citrate. Citrate + CoA <=> Acetyl-CoA + H2O + Oxaloacetate (R00351, EC 2.3.3.1). Catalysed by citrate synthase: G9Q37_02195, G9Q37_04945.
2. Citrate => Isocitrate. Citrate <=> cis-Aconitate + H2O (R01325, EC 4.2.1.3). Catalysed by aconitate hydratase: G9Q37_02265; aconitate hydratase 2 / 2-methylisocitrate dehydratase: acnB (G9Q37_02240). Then: Isocitrate <=> cis-Aconitate + H2O (R01900, EC 4.2.1.3). Catalysed by aconitate hydratase: G9Q37_02265; aconitate hydratase 2 / 2-methylisocitrate dehydratase: acnB. Alternatively: Citrate <=> Isocitrate (R01324, EC 4.2.1.3). Catalysed by aconitate hydratase: G9Q37_02265; aconitate hydratase 2 / 2-methylisocitrate dehydratase: acnB.
3. Isocitrate => 2-Oxoglutarate. Isocitrate + NADP+ <=> Oxalosuccinate + NADPH + H+ (R01899, EC 1.1.1.42). Catalysed by isocitrate dehydrogenase: G9Q37_06355, icd (G9Q37_06365). Then: Oxalosuccinate <=> 2-Oxoglutarate + CO2 (R00268, EC 1.1.1.42). Catalysed by isocitrate dehydrogenase: G9Q37_06355, icd. Alternatively: Isocitrate + NADP+ <=> 2-Oxoglutarate + CO2 + NADPH + H+ (R00267, EC 1.1.1.42). Catalysed by isocitrate dehydrogenase: G9Q37_06355, icd.
4. 2-Oxoglutarate + Enzyme N6-(lipoyl)lysine => [Dihydrolipoyllysine-residue succinyltransferase] S-succinyldihydrolipoyllysine. 2-Oxoglutarate + Thiamin diphosphate <=> 3-Carboxy-1-hydroxypropyl-ThPP + CO2 (R00621, EC 1.2.4.2). Catalysed by 2-oxoglutarate dehydrogenase E1 component: G9Q37_08695. Then: 3-Carboxy-1-hydroxypropyl-ThPP + Enzyme N6-(lipoyl)lysine <=> [Dihydrolipoyllysine-residue succinyltransferase] S-succinyldihydrolipoyllysine + Thiamin diphosphate (R03316, EC 1.2.4.2). Catalysed by 2-oxoglutarate dehydrogenase E1 component: G9Q37_08695. Alternatively: 2-Oxoglutarate + Enzyme N6-(lipoyl)lysine <=> [Dihydrolipoyllysine-residue succinyltransferase] S-succinyldihydrolipoyllysine + CO2 (R01700, EC 1.2.4.2). Catalysed by 2-oxoglutarate dehydrogenase E1 component: G9Q37_08695.
5. [Dihydrolipoyllysine-residue succinyltransferase] S-succinyldihydrolipoyllysine => Succinyl-CoA + Enzyme N6-(dihydrolipoyl)lysine. Succinyl-CoA + Enzyme N6-(dihydrolipoyl)lysine <=> CoA + [Dihydrolipoyllysine-residue succinyltransferase] S-succinyldihydrolipoyllysine (R02570, EC 2.3.1.61). Catalysed by 2-oxoglutarate dehydrogenase E2 component (dihydrolipoamide succinyltransferase): odhB (G9Q37_08690).
6. Enzyme N6-(dihydrolipoyl)lysine => Enzyme N6-(lipoyl)lysine. Enzyme N6-(dihydrolipoyl)lysine + NAD+ <=> Enzyme N6-(lipoyl)lysine + NADH + H+ (R07618, EC 1.8.1.4). Catalysed by dihydrolipoyl dehydrogenase: lpdA (G9Q37_08685), lpdA (G9Q37_08735).
7. Succinyl-CoA <=> Succinate. ATP + Succinate + CoA <=> ADP + Orthophosphate + Succinyl-CoA (R00405, EC 6.2.1.5). Catalysed by succinyl-CoA synthetase alpha subunit: G9Q37_16870; succinyl-CoA synthetase beta subunit: sucC (G9Q37_16875).
8. Succinate <=> Fumarate. Quinone + Succinate <=> Hydroquinone + Fumarate (R02164, EC 1.3.5.1). Catalysed by succinate dehydrogenase flavoprotein subunit: G9Q37_02210; succinate dehydrogenase iron-sulfur subunit: G9Q37_02205; succinate dehydrogenase cytochrome b subunit: sdhC (G9Q37_02220); succinate dehydrogenase membrane anchor subunit: sdhD (G9Q37_02215).
9. Fumarate <=> (S)-Malate. (S)-Malate <=> Fumarate + H2O (R01082, EC 4.2.1.2). Catalysed by fumarate hydratase, class I: G9Q37_05530; fumarate hydratase, class II: G9Q37_04785.
10. (S)-Malate <=> Oxaloacetate. (S)-Malate + NAD+ <=> Oxaloacetate + NADH + H+ (R00342, EC 1.1.1.37). Catalysed by malate dehydrogenase: G9Q37_02230.

Glycolysis, core module involving three-carbon compounds (module M00002, complete in this genome):
1. Glycerone phosphate <=> D-Glyceraldehyde 3-phosphate. D-Glyceraldehyde 3-phosphate <=> Glycerone phosphate (R01015, EC 5.3.1.1). Catalysed by triosephosphate isomerase (TIM): G9Q37_03140.
2. D-Glyceraldehyde 3-phosphate <=> 3-Phospho-D-glyceroyl phosphate. D-Glyceraldehyde 3-phosphate + Orthophosphate + NAD+ <=> 3-Phospho-D-glyceroyl phosphate + NADH + H+ (R01061, EC 1.2.1.12). Catalysed by glyceraldehyde 3-phosphate dehydrogenase (phosphorylating): gap (G9Q37_16955).
3. 3-Phospho-D-glyceroyl phosphate <=> 3-Phospho-D-glycerate. ATP + 3-Phospho-D-glycerate <=> ADP + 3-Phospho-D-glyceroyl phosphate (R01512, EC 2.7.2.3). Catalysed by phosphoglycerate kinase: G9Q37_16585.
4. 3-Phospho-D-glycerate <=> 2-Phospho-D-glycerate. 2-Phospho-D-glycerate <=> 3-Phospho-D-glycerate (R01518, EC 5.4.2.11). Catalysed by 2,3-bisphosphoglycerate-dependent phosphoglycerate mutase: gpmA (G9Q37_21300); 2,3-bisphosphoglycerate-dependent phosphoglycerate mutase: G9Q37_19505.
5. 2-Phospho-D-glycerate <=> Phosphoenolpyruvate. 2-Phospho-D-glycerate <=> Phosphoenolpyruvate + H2O (R00658, EC 4.2.1.11). Catalysed by enolase 1/2/3: eno (G9Q37_10045).
6. Phosphoenolpyruvate => Pyruvate. ATP + Pyruvate <=> ADP + Phosphoenolpyruvate (R00200, EC 2.7.1.40). Catalysed by pyruvate kinase: pyk (G9Q37_14415).

Pentose phosphate pathway, non-oxidative phase, fructose-6P => ribose-5P (module M00007, complete in this genome):
1. D-Fructose 6-phosphate + D-Glyceraldehyde 3-phosphate <=> D-Erythrose 4-phosphate + D-Xylulose 5-phosphate (R01067, EC 2.2.1.1). Catalysed by transketolase: G9Q37_09045, G9Q37_09050, tkt (G9Q37_09080), tkt (G9Q37_16960).
2. D-Erythrose 4-phosphate + D-Fructose 6-phosphate <=> Sedoheptulose 7-phosphate + D-Glyceraldehyde 3-phosphate. Sedoheptulose 7-phosphate + D-Glyceraldehyde 3-phosphate <=> D-Erythrose 4-phosphate + D-Fructose 6-phosphate (R08575, EC 2.2.1.2). Catalysed by transaldolase: tal (G9Q37_20680).
3. Sedoheptulose 7-phosphate + D-Glyceraldehyde 3-phosphate <=> D-Ribose 5-phosphate + D-Xylulose 5-phosphate (R01641, EC 2.2.1.1). Catalysed by transketolase: G9Q37_09045, G9Q37_09050, tkt.
4. D-Xylulose 5-phosphate <=> D-Ribulose 5-phosphate. D-Ribulose 5-phosphate <=> D-Xylulose 5-phosphate (R01529, EC 5.1.3.1). Catalysed by ribulose-phosphate 3-epimerase: rpe (G9Q37_18730).
5. D-Ribulose 5-phosphate <=> D-Ribose 5-phosphate. D-Ribose 5-phosphate <=> D-Ribulose 5-phosphate (R01056, EC 5.3.1.6). Catalysed by ribose 5-phosphate isomerase A: rpiA (G9Q37_08040).

Glyoxylate cycle (module M00012, complete in this genome):
1. Acetyl-CoA + Oxaloacetate <=> Citrate. Reaction R00351 (G9Q37_02195, G9Q37_04945), as in step 1 of module M00009.
2. Citrate => cis-Aconitate. Reaction R01325 (G9Q37_02265, acnB), as in step 2 of module M00009.
3. cis-Aconitate => Isocitrate. Reaction R01900 (G9Q37_02265, acnB), as in step 2 of module M00009.
4. Isocitrate => Glyoxylate. Isocitrate <=> Succinate + Glyoxylate (R00479, EC 4.1.3.1). Catalysed by isocitrate/methylisocitrate lyase: aceA (G9Q37_05665).
5. Acetyl-CoA + Glyoxylate <=> (S)-Malate. (S)-Malate + CoA <=> Acetyl-CoA + H2O + Glyoxylate (R00472, EC 2.3.3.9). Catalysed by malate synthase: G9Q37_18590.
6. (S)-Malate <=> Oxaloacetate. Reaction R00342 (G9Q37_02230), as in step 10 of module M00009.

Entner-Doudoroff pathway, glucose-6P => glyceraldehyde-3P + pyruvate (module M00008, complete in this genome):
1. beta-D-Glucose 6-phosphate => D-Glucono-1,5-lactone 6-phosphate. beta-D-Glucose 6-phosphate + NADP+ <=> D-Glucono-1,5-lactone 6-phosphate + NADPH + H+ (R02736, EC 1.1.1.363, 1.1.1.49). Catalysed by glucose-6-phosphate 1-dehydrogenase: zwf (G9Q37_10260).
2. D-Glucono-1,5-lactone 6-phosphate => 6-Phospho-D-gluconate. D-Glucono-1,5-lactone 6-phosphate + H2O <=> 6-Phospho-D-gluconate (R02035, EC 3.1.1.31). Catalysed by 6-phosphogluconolactonase: pgl (G9Q37_10265).
3. 6-Phospho-D-gluconate => 2-Dehydro-3-deoxy-6-phospho-D-gluconate. 6-Phospho-D-gluconate <=> 2-Dehydro-3-deoxy-6-phospho-D-gluconate + H2O (R02036, EC 4.2.1.12). Catalysed by phosphogluconate dehydratase: G9Q37_10270.
4. 2-Dehydro-3-deoxy-6-phospho-D-gluconate <=> D-Glyceraldehyde 3-phosphate + Pyruvate (R05605, EC 4.1.2.14). Catalysed by 2-dehydro-3-deoxyphosphogluconate aldolase / (4S)-4-hydroxy-2-oxoglutarate aldolase: eda (G9Q37_10275).

Glycine cleavage system (module M00621, complete in this genome):
1. Glycine + Lipoylprotein <=> [Protein]-S8-aminomethyldihydrolipoyllysine + CO2 (R03425, EC 1.4.4.2). Catalysed by glycine cleavage system P protein (glycine dehydrogenase): gcvP (G9Q37_04110).
2. [Protein]-S8-aminomethyldihydrolipoyllysine + Tetrahydrofolate <=> Dihydrolipoylprotein + 5,10-Methylenetetrahydrofolate + Ammonia (R04125, EC 2.1.2.10). Catalysed by glycine cleavage system T protein (aminomethyltransferase): gcvT (G9Q37_04120).
3. Dihydrolipoylprotein => Lipoylprotein. Dihydrolipoylprotein + NAD+ <=> Lipoylprotein + NADH + H+ (R03815, EC 1.8.1.4). Catalysed by dihydrolipoyl dehydrogenase: lpdA.
4. From the substrate of step 2: Glycine + Tetrahydrofolate => Ammonia + 5,10-Methylenetetrahydrofolate. Glycine + Tetrahydrofolate + NAD+ <=> 5,10-Methylenetetrahydrofolate + Ammonia + CO2 + NADH + H+ (R01221, EC 1.4.1.27). Catalysed by glycine cleavage system P protein (glycine dehydrogenase): gcvP; dihydrolipoyl dehydrogenase: lpdA; glycine cleavage system T protein (aminomethyltransferase): gcvT; glycine cleavage system H protein: gcvH (G9Q37_04115).

Serine biosynthesis, glycerate-3P => serine (module M00020, complete in this genome):
1. 3-Phospho-D-glycerate => 3-Phosphonooxypyruvate. 3-Phospho-D-glycerate + NAD+ <=> 3-Phosphonooxypyruvate + NADH + H+ (R01513, EC 1.1.1.95). Catalysed by D-3-phosphoglycerate dehydrogenase / 2-oxoglutarate reductase: G9Q37_01290, G9Q37_04165, G9Q37_06285.
2. 3-Phosphonooxypyruvate => O-Phospho-L-serine. O-Phospho-L-serine + 2-Oxoglutarate <=> 3-Phosphonooxypyruvate + L-Glutamate (R04173, EC 2.6.1.52). Catalysed by phosphoserine aminotransferase: serC (G9Q37_03890).
3. O-Phospho-L-serine => L-Serine. O-Phospho-L-serine + H2O <=> L-Serine + Orthophosphate (R00582, EC 3.1.3.3). Catalysed by phosphoserine phosphatase: serB (G9Q37_08965).

Reductive pentose phosphate cycle (Calvin cycle) (module M00165, partly present):
1. CO2 + D-Ribulose 1,5-bisphosphate => 3-Phospho-D-glycerate. Reaction R00024. No gene is listed for this step.
2. 3-Phospho-D-glycerate <=> 3-Phospho-D-glyceroyl phosphate. Reaction R01512 (G9Q37_16585), as in step 3 of module M00002.
3. 3-Phospho-D-glyceroyl phosphate <=> D-Glyceraldehyde 3-phosphate. Reaction R01061 (gap), as in step 2 of module M00002.
4. D-Glyceraldehyde 3-phosphate <=> Glycerone phosphate. Reaction R01015 (G9Q37_03140), as in step 1 of module M00002.
5. D-Glyceraldehyde 3-phosphate + Glycerone phosphate <=> D-Fructose 1,6-bisphosphate. D-Fructose 1,6-bisphosphate <=> Glycerone phosphate + D-Glyceraldehyde 3-phosphate (R01068, EC 4.1.2.13). Catalysed by fructose-bisphosphate aldolase, class II: G9Q37_14430.
6. D-Fructose 1,6-bisphosphate => D-Fructose 6-phosphate. D-Fructose 1,6-bisphosphate + H2O <=> D-Fructose 6-phosphate + Orthophosphate (R00762, EC 3.1.3.11). Catalysed by fructose-1,6-bisphosphatase I: G9Q37_01560.
7. D-Fructose 6-phosphate + D-Glyceraldehyde 3-phosphate <=> D-Erythrose 4-phosphate + D-Xylulose 5-phosphate. Reaction R01067 (G9Q37_09045, G9Q37_09050, tkt), as in step 1 of module M00007.
8. D-Erythrose 4-phosphate + Glycerone phosphate => Sedoheptulose 1,7-bisphosphate. Sedoheptulose 1,7-bisphosphate <=> Glycerone phosphate + D-Erythrose 4-phosphate (R01829, EC 4.1.2.13). Catalysed by fructose-bisphosphate aldolase, class II: G9Q37_14430.
9. From the product of step 7: D-Erythrose 4-phosphate + D-Fructose 6-phosphate <=> Sedoheptulose 7-phosphate + D-Glyceraldehyde 3-phosphate. Reaction R08575 (tal), as in step 2 of module M00007.
10. From the product of step 8: Sedoheptulose 1,7-bisphosphate => Sedoheptulose 7-phosphate. Reaction R01845. No gene is listed for this step.
11. Sedoheptulose 7-phosphate + D-Glyceraldehyde 3-phosphate <=> D-Ribose 5-phosphate + D-Xylulose 5-phosphate. Reaction R01641 (G9Q37_09045, G9Q37_09050, tkt), as in step 3 of module M00007.
12. D-Ribose 5-phosphate <=> D-Ribulose 5-phosphate. Reaction R01056 (rpiA), as in step 5 of module M00007.
13. From the product of step 11: D-Xylulose 5-phosphate <=> D-Ribulose 5-phosphate. Reaction R01529 (rpe), as in step 4 of module M00007.
14. D-Ribulose 5-phosphate => D-Ribulose 1,5-bisphosphate. Reaction R01523. No gene is listed for this step.

Pentose phosphate pathway (Pentose phosphate cycle) (module M00004, partly present):
1. beta-D-Glucose 6-phosphate => D-Glucono-1,5-lactone 6-phosphate. Reaction R02736 (zwf), as in step 1 of module M00008. Alternatively: beta-D-Glucose 6-phosphate + NAD+ <=> D-Glucono-1,5-lactone 6-phosphate + NADH + H+ (R10907, EC 1.1.1.363). Catalysed by glucose-6-phosphate 1-dehydrogenase: zwf.
2. D-Glucono-1,5-lactone 6-phosphate => 6-Phospho-D-gluconate. Reaction R02035 (pgl), as in step 2 of module M00008.
3. 6-Phospho-D-gluconate => D-Ribulose 5-phosphate. Reaction R01528 or R10221. No gene is listed for this step.
4. D-Ribulose 5-phosphate <=> D-Xylulose 5-phosphate. Reaction R01529 (rpe), as in step 4 of module M00007.
5. From the product of step 3: D-Ribulose 5-phosphate <=> D-Ribose 5-phosphate. Reaction R01056 (rpiA), as in step 5 of module M00007.
6. D-Ribose 5-phosphate + D-Xylulose 5-phosphate <=> Sedoheptulose 7-phosphate + D-Glyceraldehyde 3-phosphate. Reaction R01641 (G9Q37_09045, G9Q37_09050, tkt), as in step 3 of module M00007.
7. Sedoheptulose 7-phosphate + D-Glyceraldehyde 3-phosphate <=> D-Erythrose 4-phosphate + D-Fructose 6-phosphate. Reaction R08575 (tal), as in step 2 of module M00007.
8. D-Erythrose 4-phosphate + D-Xylulose 5-phosphate <=> D-Fructose 6-phosphate + D-Glyceraldehyde 3-phosphate. Reaction R01067 (G9Q37_09045, G9Q37_09050, tkt), as in step 1 of module M00007.
9. D-Fructose 6-phosphate <=> alpha-D-Glucose 6-phosphate. alpha-D-Glucose 6-phosphate <=> D-Fructose 6-phosphate (R13199, EC 5.3.1.9). Catalysed by glucose-6-phosphate isomerase: pgi (G9Q37_10280).
10. alpha-D-Glucose 6-phosphate <=> beta-D-Glucose 6-phosphate (R02739, EC 5.3.1.9). Catalysed by glucose-6-phosphate isomerase: pgi.

Formaldehyde assimilation, serine pathway (module M00346, partly present):
1. Glycine => L-Serine. 5,10-Methylenetetrahydrofolate + Glycine + H2O <=> Tetrahydrofolate + L-Serine (R00945, EC 2.1.2.1). Catalysed by glycine hydroxymethyltransferase: G9Q37_04410.
2. L-Serine => Hydroxypyruvate. Reaction R00588. No gene is listed for this step.
3. Hydroxypyruvate => D-Glycerate. Reaction R01388. No gene is listed for this step.
4. D-Glycerate => 2-Phospho-D-glycerate. D-Glycerate + ATP <=> 2-Phospho-D-glycerate + ADP (R08572, EC 2.7.1.165). Catalysed by glycerate 2-kinase: G9Q37_01230.
5. 2-Phospho-D-glycerate <=> Phosphoenolpyruvate. Reaction R00658 (eno), as in step 5 of module M00002.
6. Phosphoenolpyruvate => Oxaloacetate. Orthophosphate + Oxaloacetate <=> H2O + Phosphoenolpyruvate + CO2 (R00345, EC 4.1.1.31). Catalysed by phosphoenolpyruvate carboxylase: ppc (G9Q37_01155), ppc (G9Q37_03295).
7. Oxaloacetate <=> (S)-Malate. Reaction R00342 (G9Q37_02230), as in step 10 of module M00009.
8. (S)-Malate => L-Malyl-CoA. Reaction R01256. No gene is listed for this step.
9. L-Malyl-CoA <=> Glyoxylate. Reaction R00473. No gene is listed for this step.
10. Glyoxylate => Glycine. Reaction R00588. No gene is listed for this step.

Propanoyl-CoA metabolism, propanoyl-CoA => succinyl-CoA (module M00741, partly present):
1. Propanoyl-CoA => (S)-Methylmalonyl-CoA. ATP + Propanoyl-CoA + HCO3- <=> ADP + Orthophosphate + (S)-Methylmalonyl-CoA (R01859, EC 6.4.1.3). Catalysed by propionyl-CoA carboxylase alpha subunit: G9Q37_06735; propionyl-CoA carboxylase beta subunit: G9Q37_06730.
2. (S)-Methylmalonyl-CoA => (R)-Methylmalonyl-CoA. Reaction R02765. No gene is listed for this step.
3. (R)-Methylmalonyl-CoA <=> Succinyl-CoA (R00833, EC 5.4.99.2). Catalysed by methylmalonyl-CoA mutase: scpA (G9Q37_06720).

Further reactions:
- Acetyl-CoA => Malonyl-CoA. ATP + Acetyl-CoA + HCO3- <=> ADP + Orthophosphate + Malonyl-CoA (R00742, EC 6.4.1.2). Catalysed by acetyl-CoA carboxylase, biotin carboxylase subunit: accC (G9Q37_12510); acetyl-CoA carboxylase carboxyl transferase subunit alpha: G9Q37_04465; acetyl-CoA carboxylase carboxyl transferase subunit beta: G9Q37_02140; acetyl-CoA carboxylase biotin carboxyl carrier protein: G9Q37_12515.
- 3-Hydroxypropionyl-CoA => Propenoyl-CoA. 3-Hydroxypropionyl-CoA <=> Propenoyl-CoA + H2O (R03045, EC 4.2.1.17). Catalysed by 3-hydroxyacyl-CoA dehydrogenase / enoyl-CoA hydratase / 3-hydroxybutyryl-CoA epimerase: G9Q37_06935.
- Crotonoyl-CoA <=> (S)-3-Hydroxybutanoyl-CoA. (S)-3-Hydroxybutanoyl-CoA <=> Crotonoyl-CoA + H2O (R03026, EC 4.2.1.17). Catalysed by 3-hydroxyacyl-CoA dehydrogenase / enoyl-CoA hydratase / 3-hydroxybutyryl-CoA epimerase: G9Q37_06935.
- (S)-3-Hydroxybutanoyl-CoA <=> Acetoacetyl-CoA. (S)-3-Hydroxybutanoyl-CoA + NAD+ <=> Acetoacetyl-CoA + NADH + H+ (R01975, EC 1.1.1.35). Catalysed by 3-hydroxyacyl-CoA dehydrogenase / enoyl-CoA hydratase / 3-hydroxybutyryl-CoA epimerase: G9Q37_06935; 3-hydroxyacyl-CoA dehydrogenase: G9Q37_07325, G9Q37_07685, G9Q37_13110.
- Acetoacetyl-CoA <=> Acetyl-CoA. 2 Acetyl-CoA <=> CoA + Acetoacetyl-CoA (R00238, EC 2.3.1.9). Catalysed by acetyl-CoA C-acetyltransferase: G9Q37_02700, G9Q37_06685, G9Q37_06940, G9Q37_07285, G9Q37_07680, G9Q37_17250, G9Q37_17385, G9Q37_19150.
- Pyruvate => Phosphoenolpyruvate. ATP + Pyruvate + H2O <=> AMP + Phosphoenolpyruvate + Orthophosphate (R00199, EC 2.7.9.2). Catalysed by pyruvate, water dikinase: ppsA (G9Q37_09425).
- Acetoacetyl-CoA <=> (R)-3-Hydroxybutanoyl-CoA. (R)-3-Hydroxybutanoyl-CoA + NADP+ <=> Acetoacetyl-CoA + NADPH + H+ (R01977, EC 1.1.1.36). Catalysed by acetoacetyl-CoA reductase: phbB (G9Q37_06690).
- alpha-D-Glucose => alpha-D-Glucose 6-phosphate. ATP + alpha-D-Glucose <=> ADP + alpha-D-Glucose 6-phosphate (R01786, EC 2.7.1.2). Catalysed by glucokinase: glk (G9Q37_19555).
- Acetate => Acetyl-CoA. ATP + Acetate + CoA <=> AMP + Diphosphate + Acetyl-CoA (R00235, EC 6.2.1.1). Catalysed by acetyl-CoA synthetase: G9Q37_00685, G9Q37_01585, G9Q37_03570, acs (G9Q37_05540).
- 10-Formyltetrahydrofolate => 5,10-Methenyltetrahydrofolate. 5,10-Methenyltetrahydrofolate + H2O <=> 10-Formyltetrahydrofolate + H+ (R01655, EC 3.5.4.9). Catalysed by methylenetetrahydrofolate dehydrogenase (NADP+) / methenyltetrahydrofolate cyclohydrolase: folD (G9Q37_08760).
- 5,10-Methenyltetrahydrofolate => 5,10-Methylenetetrahydrofolate. 5,10-Methylenetetrahydrofolate + NADP+ <=> 5,10-Methenyltetrahydrofolate + NADPH (R01220, EC 1.5.1.5). Catalysed by methylenetetrahydrofolate dehydrogenase (NADP+) / methenyltetrahydrofolate cyclohydrolase: folD.
- 5,10-Methylenetetrahydrofolate => 5-Methyltetrahydrofolate. 5-Methyltetrahydrofolate + NAD+ <=> 5,10-Methylenetetrahydrofolate + NADH + H+ (R07168, EC 1.5.1.54). Catalysed by methylenetetrahydrofolate reductase (NADH): metF (G9Q37_19360).
- Propanoyl-CoA => Propenoyl-CoA. Electron-transferring flavoprotein + Propanoyl-CoA <=> Reduced electron-transferring flavoprotein + Propenoyl-CoA (R04432, EC 1.3.8.1). Catalysed by butyryl-CoA dehydrogenase: G9Q37_19160.
- 3-Oxopropanoate => Acetyl-CoA. 3-Oxopropanoate + CoA + NAD+ <=> Acetyl-CoA + CO2 + NADH + H+ (R00705, EC 1.2.1.18, 1.2.1.27). Catalysed by malonate-semialdehyde dehydrogenase (acetylating) / methylmalonate-semialdehyde dehydrogenase: G9Q37_18145.
- 3-Oxopropanoate => Acetyl-CoA. 3-Oxopropanoate + CoA + NADP+ <=> Acetyl-CoA + CO2 + NADPH + H+ (R00706, EC 1.2.1.18). Catalysed by malonate-semialdehyde dehydrogenase (acetylating) / methylmalonate-semialdehyde dehydrogenase: G9Q37_18145.
- 2-Dehydro-3-deoxy-D-gluconate => 2-Dehydro-3-deoxy-6-phospho-D-gluconate. ATP + 2-Dehydro-3-deoxy-D-gluconate <=> ADP + 2-Dehydro-3-deoxy-6-phospho-D-gluconate (R01541, EC 2.7.1.45). Catalysed by 2-dehydro-3-deoxygluconokinase: G9Q37_01300.
- (S)-Malate <=> Pyruvate + CO2. (S)-Malate + NADP+ <=> Pyruvate + CO2 + NADPH + H+ (R00216, EC 1.1.1.40). Catalysed by malate dehydrogenase (oxaloacetate-decarboxylating)(NADP+): G9Q37_01940, G9Q37_16990.
- L-Serine => O-Acetyl-L-serine. L-Serine + Acetyl-CoA <=> O-Acetyl-L-serine + CoA (R00586, EC 2.3.1.30). Catalysed by serine O-acetyltransferase: cysE (G9Q37_03005).
- D-Ribose 5-phosphate <=> 5-Phospho-alpha-D-ribose 1-diphosphate. ATP + D-Ribose 5-phosphate <=> AMP + 5-Phospho-alpha-D-ribose 1-diphosphate (R01049, EC 2.7.6.1). Catalysed by ribose-phosphate pyrophosphokinase: G9Q37_11390.
- 2-Oxoglutarate <=> L-Glutamate. L-Glutamate + NADP+ + H2O <=> 2-Oxoglutarate + Ammonia + NADPH + H+ (R00248, EC 1.4.1.3). Catalysed by glutamate dehydrogenase (NAD(P)+): G9Q37_03240.
- (Z)-But-2-ene-1,2,3-tricarboxylate <=> (2S,3R)-3-Hydroxybutane-1,2,3-tricarboxylate. (2S,3R)-3-Hydroxybutane-1,2,3-tricarboxylate <=> (Z)-But-2-ene-1,2,3-tricarboxylate + H2O (R04425, EC 4.2.1.99). Catalysed by aconitate hydratase 2 / 2-methylisocitrate dehydratase: acnB.
- D-Glyceraldehyde => D-Glycerate. D-Glyceraldehyde + H2O + Oxidized ferredoxin <=> D-Glycerate + H+ + Reduced ferredoxin (R08571, EC 1.2.7.5). Catalysed by aldehyde:ferredoxin oxidoreductase: G9Q37_03690.
- Pyruvate => Acetyl-CoA. Pyruvate + CoA + NAD+ <=> Acetyl-CoA + CO2 + NADH + H+ (R00209, EC 1.2.1.104). Catalysed by pyruvate dehydrogenase E1 component: aceE (G9Q37_08745), mdeB (G9Q37_19310); dihydrolipoyl dehydrogenase: lpdA; pyruvate dehydrogenase E2 component (dihydrolipoyllysine-residue acetyltransferase): aceF (G9Q37_08740).
- Succinate semialdehyde <=> 4-Hydroxybutanoic acid. 4-Hydroxybutanoic acid + NAD+ <=> Succinate semialdehyde + NADH + H+ (R01644, EC 1.1.1.61). Catalysed by 4-hydroxybutyrate dehydrogenase: G9Q37_07575.
- Butanoyl-CoA => Crotonoyl-CoA. Butanoyl-CoA + FAD <=> FADH2 + Crotonoyl-CoA (R01175, EC 1.3.8.1). Catalysed by butyryl-CoA dehydrogenase: G9Q37_19160.
- (S)-3-Hydroxybutanoyl-CoA <=> Acetoacetyl-CoA. (S)-3-Hydroxybutanoyl-CoA + NADP+ <=> Acetoacetyl-CoA + NADPH + H+ (R01976, EC 1.1.1.157). Catalysed by 3-hydroxybutyryl-CoA dehydrogenase: G9Q37_06275, G9Q37_13280.
- 2-Oxoglutarate => Succinyl-CoA. 2-Oxoglutarate + CoA + NAD+ <=> Succinyl-CoA + CO2 + NADH + H+ (R08549, EC 1.2.1.105). Catalysed by 2-oxoglutarate dehydrogenase E1 component: G9Q37_08695; dihydrolipoyl dehydrogenase: lpdA; 2-oxoglutarate dehydrogenase E2 component (dihydrolipoamide succinyltransferase): odhB.
- alpha-D-Glucose 6-phosphate <=> beta-D-Fructose 6-phosphate (R02740, EC 5.3.1.9). Catalysed by glucose-6-phosphate isomerase: pgi.
- L-Serine => Ammonia + Pyruvate. L-Serine <=> Pyruvate + Ammonia (R00220, EC 4.3.1.19). Catalysed by threonine dehydratase: G9Q37_17730, G9Q37_18960, ilvA (G9Q37_20610).
- Formate => CO2. Formate + NAD+ <=> H+ + CO2 + NADH (R00519, EC 1.17.1.9). Catalysed by formate dehydrogenase major subunit: G9Q37_19285, G9Q37_21510; formate dehydrogenase iron-sulfur subunit: G9Q37_21515; formate dehydrogenase subunit gamma: G9Q37_21525; formate dehydrogenase beta subunit: G9Q37_19280.
- D-Gluconic acid => 6-Phospho-D-gluconate. ATP + D-Gluconic acid <=> ADP + 6-Phospho-D-gluconate (R01737, EC 2.7.1.12). Catalysed by gluconokinase: G9Q37_10435.
- Formaldehyde => Formate. S-Formylglutathione + H2O <=> Formate + Glutathione (R00527, EC 3.1.2.12). Catalysed by S-formylglutathione hydrolase: fghA (G9Q37_15175).
- Formaldehyde => Formate. S-(Hydroxymethyl)glutathione + NAD+ <=> S-Formylglutathione + NADH + H+ (R06983, EC 1.1.1.284). Catalysed by S-(hydroxymethyl)glutathione dehydrogenase / alcohol dehydrogenase: G9Q37_15180.
- D-Glucono-1,5-lactone => D-Gluconic acid. D-Glucono-1,5-lactone + H2O <=> D-Gluconic acid (R01519, EC 3.1.1.17). Catalysed by gluconolactonase: G9Q37_04190.

Modules complete in this genome:
- Serine biosynthesis, glycerate-3P => serine (M00020)
- Citrate cycle, first carbon oxidation, oxaloacetate => 2-oxoglutarate (M00010)
- Citrate cycle, second carbon oxidation, 2-oxoglutarate => oxaloacetate (M00011)
- Glyoxylate cycle (M00012)
- Glycolysis, core module involving three-carbon compounds (M00002)
- PRPP biosynthesis, ribose-5P => PRPP (M00005)
- Pentose phosphate pathway, non-oxidative phase, fructose-6P => ribose-5P (M00007)
- Entner-Doudoroff pathway, glucose-6P => glyceraldehyde-3P + pyruvate (M00008)
- Citrate cycle (TCA cycle, Krebs cycle) (M00009)
- Glycine cleavage system (M00621)
- CAM (Crassulacean acid metabolism), dark (M00168)
- Pyruvate oxidation, pyruvate => acetyl-CoA (M00307)
